Methylglyoxal Metabolism in Escherichia coli str. K-12 substr. MG1655
Subsystem of ECO_iJO1366 (wbryant/incognito), a genome-scale metabolic model of Escherichia coli str. K-12 substr. MG1655. It holds 9 reactions and 8 genes.

1. Aminoacetone:oxygen oxidoreductase(deaminating)(flavin-containing), EC 1.4.3.21, 1.4.3.4, 1.4.3.6
   Aminoacetone + H2O + O2 -> Hydrogen peroxide + Methylglyoxal + Ammonium  (cytoplasm)

2. aldose reductase (methylglyoxal), EC 1.1.1, 1.1.1.-
   H+ + Methylglyoxal + NADPH -> Acetol + NADP+  (cytoplasm)
   Genes: dkgA or dkgB or yeaE or gpr

3. glyoxalase III, EC 4.2.1.130
   H2O + Methylglyoxal -> H+ + D-Lactate  (cytoplasm)

4. D-Lactaldehyde:NAD+ 1-oxidoreductase, EC 1.1.1.21
   H+ + Methylglyoxal + NADH -> D-Lactaldehyde + NAD+  (cytoplasm)
   Genes: gldA

5. lacaldehyde reductase (R-propane-1,2-diol forming), EC 1.1.1.77
   H+ + D-Lactaldehyde + NADH <-> (R)-Propane-1,2-diol + NAD+  (cytoplasm)

6. L-Lactaldehyde:NADP+ 1-oxidoreductase, EC 1.1.1.21
   H+ + Methylglyoxal + NADPH -> L-Lactaldehyde + NADP+  (cytoplasm)

7. lactoylglutathione lyase, EC 4.4.1.5
   Reduced glutathione + Methylglyoxal -> (R)-S-Lactoylglutathione  (cytoplasm)
   Genes: gloA

8. hydroxyacylglutathione hydrolase, EC 3.1.2.6
   H2O + (R)-S-Lactoylglutathione -> Reduced glutathione + H+ + D-Lactate  (cytoplasm)
   Genes: gloB

9. methylglyoxal synthase, EC 4.2.3.3
   Dihydroxyacetone phosphate -> Methylglyoxal + Phosphate  (cytoplasm)
   Genes: mgsA

Genes: dkgA, dkgB, yeaE, gpr, gloB, gldA, gloA, mgsA